Biosynthesis of type II polyketide products in an organism that the file does not name
Subsystem of halo_keggmodel_30 (Halo-GEM), a genome-scale metabolic model of an organism that the file does not name. It holds 7 reactions and 5 genes.

reaction | equation | compartment | EC | gene rule | PMID
R05705: FMNH2:NAD+ oxidoreductase | NAD+ + Reduced FMN ⇌ NADH + FMN + H+ | system | 1.5.1.36, 1.5.1.39, 1.5.1.41, 1.5.1.42 | g0801 | -
R09305 | 7,9,12-Octaketide intermediate 3 ⇌ H2O + Octaketide bicyclic intermediate | system | 4.-.-.- | g1646 or g1554 | -
R09306 | NADPH + H+ + Octaketide bicyclic intermediate ⇌ NADP+ + (S)-Chiral alcohol | system | 1.1.1.- | g0484 | -
R09307 | (S)-Chiral alcohol ⇌ (S)-Hemiketal | system | - | g0484 | -
R09308 | (S)-Hemiketal ⇌ H2O + (S)-DNPA | system | 4.2.1.- | g0484 | -
R06695: rxn04527 | (S)-DNPA ⇌ 6-Deoxydihydrokalafungin | system | - | g0176 | -
R06650: rxn04485 | Tetrangomycin ⇌ H2O + Tetrangulol | system | - | - | -

Genes: g0801, g0176, g1646, g1554, g0484